One subsystem of 1260918.5 (emmamglass/ProbioticsAndWomensHealth), a genome-scale metabolic model of Mycobacterium fragae: 14 reactions and 34 genes.
The model file names no subsystems; reactions are grouped by the subsystem or pathway that their identifiers have in BiGG, VMH, KEGG or MetaCyc, so a group may be only a fragment of its pathway.
The model names genes by KEGG entries, such as mchi:AN480_20955. These are probably homologs, not this organism's own genes.

- Imidazole acetaldehyde + H2O + NAD <=> 4-Imidazoleacetate + NADH + 2 H+ in the cytosol. Imidazole acetaldehyde:NAD+ oxidoreductase (EC 1.2.1.3), encoded by mchi:AN480_20955 or mir:OCQ_12480 or mhad:B586_17705 or mkn:MKAN_11260 or mmi:MMAR_4322 or mxe:MYXE_47590 or sld:T261_0279 or mkn:MKAN_16665 or mnv:MNVI_17930 or mkn:MKAN_09825 or myv:G155_01255 or mit:OCO_17100.
- 4-Imidazolone-5-propanoate + H2O => N-Formimino-L-glutamate in the cytosol. 4-imidazolone-5-propanoate amidohydrolase (EC 3.5.2.7), encoded by asc:ASAC_0571 or moy:CVS54_00300.
- 3-Methylhistamine + H2O + O2 => Methylimidazoleacetaldehyde + NH3 + H2O2 in the cytosol. N-Methylhistamine:Oxygen Oxidoreductase (Deaminating) (Copper-Containing) (EC 1.4.3.4), encoded by mhad:B586_07225 or mnv:MNVI_29050.
- ATP + PRPP => PPi + H+ + Phosphoribosyl-ATP in the cytosol. Phosphoribosyladenosine Triphosphate:Pyrophosphate Phosphoribosyltransferase (EC 2.4.2.17), encoded by mnv:MNVI_43520.
- Phosphoribosyl-ATP + H2O => Phosphoribosyl-AMP + PPi + 2 H+ in the cytosol. Phosphoribosyl-Atp Pyrophosphatase (EC 3.6.1.31), encoded by vff:VITFI_CDS0187 or mit:OCO_23930.
- H2O + Phosphoribosyl-AMP <=> phosphoribosylformiminoaicar-phosphate in the cytosol. 1-(5-phospho-D-ribosyl)-AMP 1,6-hydrolase (EC 3.5.4.19), encoded by vff:VITFI_CDS0187 or mgi:Mflv_3606.
- phosphoribosylformiminoaicar-phosphate <=> phosphoribulosylformimino-AICAR-phosphate in the cytosol. 1-(5-Phosphoribosyl)-5-[(5-Phosphoribosylamino)Methylideneamino]Imidazole-4-Carboxamide Ketol-Isomerase (EC 5.3.1.16), encoded by dau:Daud_1623.
- phosphoribulosylformimino-AICAR-phosphate + L-Glutamine => L-Glutamate + H+ + D-erythro-imidazol-glycerol-phosphate + AICAR in the cytosol. GLUTAMIDOTRANS-RXN (EC 2.4.2.-, 4.1.3.-, 4.3.2.10), encoded by mhad:B586_12780 or mnv:MNVI_38610.
- imidazole acetol-phosphate + L-Glutamate <=> 2-Oxoglutarate + L-histidinol-phosphate in the cytosol. 5-Amino-2-oxopentanoate:2-oxoglutarate aminotransferase (EC 2.6.1.9), encoded by mchi:AN480_11355 or mnv:MNVI_25940 or mia:OCU_30190 or mti:MRGA423_23770.
- L-histidinol-phosphate + H2O => L-Histidinol + Phosphate in the cytosol. HISTIDPHOS-RXN (EC 3.1.3.15), encoded by pary:A4V02_02875 or mnv:MNVI_29900.
- NAD + L-Histidinol <=> NADH + H+ + L-Histidinal in the cytosol. Histidinol dehydrogenase (EC 1.1.1.23), encoded by mxe:MYXE_27690.
- L-Histidinal + H2O + NAD <=> NADH + 2 H+ + L-Histidine in the cytosol. Histidinal dehydrogenase (EC 1.1.1.23), encoded by mxe:MYXE_27690.
- L-Histidine + 3 S-Adenosyl-L-methionine <=> Hercynine + 3 S-Adenosyl-homocysteine + 3 H+ in the cytosol. S-adenosyl-L-methionine:L-histidine Nalpha-methyltransferase (EC 2.1.1.44), encoded by scl:sce7073 or mxe:MYXE_03650 or alo:CRK56189.
- D-erythro-imidazol-glycerol-phosphate => H2O + imidazole acetol-phosphate in the cytosol. D-erythro-1-(Imidazol-4-yl)glycerol 3-phosphate hydro-lyase (EC 4.2.1.19), encoded by mxe:MYXE_27670.

Genes: pary:A4V02_02875, mnv:MNVI_29900, mchi:AN480_20955, mir:OCQ_12480, mhad:B586_17705, mkn:MKAN_11260, mmi:MMAR_4322, mxe:MYXE_47590, sld:T261_0279, mkn:MKAN_16665, mnv:MNVI_17930, mkn:MKAN_09825, myv:G155_01255, mit:OCO_17100, asc:ASAC_0571, moy:CVS54_00300, mchi:AN480_11355, mnv:MNVI_25940, mia:OCU_30190, mti:MRGA423_23770, mxe:MYXE_27670, vff:VITFI_CDS0187, mit:OCO_23930, mgi:Mflv_3606, mhad:B586_12780, mnv:MNVI_38610, mhad:B586_07225, mnv:MNVI_29050, scl:sce7073, mxe:MYXE_03650, alo:CRK56189, mxe:MYXE_27690, dau:Daud_1623, mnv:MNVI_43520

Subsystem: Histidine metabolism